One subsystem of Lactobacillus paracasei subsp. paracasei Lpp225 (Tjmoutinho/Lactobacillus), a genome-scale metabolic model of Lacticaseibacillus paracasei subsp. paracasei Lpp225: 10 reactions and 10 genes.
The model file names no subsystems; reactions are grouped by the subsystem or pathway that their identifiers have in BiGG, VMH, KEGG or MetaCyc, so a group may be only a fragment of its pathway.

- H2O + Glycerophosphocholine -> H+ + Glycerol-3-phosphate + Choline in the cytosol. sn-Glycero-3-phosphocholine glycerophosphohydrolase (EC 3.1.4.2, 3.1.4.46), encoded by 1256225_._3_._peg_._1763 or 1256225_._3_._peg_._2647 or 1256225_._3_._peg_._741.
- NADP + Glycerol-3-phosphate <-> NADPH + H+ + Glycerone-phosphate in the cytosol. sn-Glycerol-3-phosphate:NADP+ 2-oxidoreductase (EC 1.1.1.94), encoded by 1256225_._3_._peg_._1871 or 1256225_._3_._peg_._1871.
- NAD + Glycerol-3-phosphate <-> NADH + H+ + Glycerone-phosphate in the cytosol. sn-Glycerol-3-phosphate:NAD+ 2-oxidoreductase (EC 1.1.1.8, 1.1.1.94), encoded by 1256225_._3_._peg_._1871 or 1256225_._3_._peg_._1871.
- Glycerone-phosphate + Acyl-CoA <-> CoA + Acylglycerone phosphate in the cytosol. Acyl-CoA:glycerone-phosphate O-acyltransferase (EC 2.3.1.42), encoded by 1256225_._3_._peg_._552.
- FAD + H+ + Glycerol-3-phosphate <-> Glycerone-phosphate + FADH2 in the cytosol. sn-Glycerol-3-phosphate:(acceptor) 2-oxidoreductase (EC 1.1.5.3, 1.1.99.5), encoded by 1256225_._3_._peg_._1223.
- H2O + Glycerophosphoethanolamine <-> H+ + Glycerol-3-phosphate + Aminoethanol in the cytosol. sn-Glycero-3-phosphoethanolamine glycerophosphohydrolase (EC 3.1.4.2, 3.1.4.46), encoded by 1256225_._3_._peg_._1763 or 1256225_._3_._peg_._2647 or 1256225_._3_._peg_._741.
- CTP + Glycerol-3-phosphate <-> PPi + CDPglycerol in the cytosol. CTP:sn-glycerol-3-phosphate cytidylyltransferase (EC 2.7.7.39), encoded by 1256225_._3_._peg_._2936.
- Aminoethanol <-> NH3 + Acetaldehyde in the cytosol. ethanolamine ammonia-lyase (acetaldehyde-forming) (EC 4.3.1.7), encoded by 1256225_._3_._peg_._2897.
- ATP + Choline <-> ADP + H+ + Phosphocholine in the cytosol. ATP:choline phosphotransferase (EC 2.7.1.32), encoded by 1256225_._3_._peg_._34.
- CTP + Phosphoethanolamine <-> PPi + CDPethanolamine in the cytosol. CTP:ethanolamine-phosphate cytidylyltransferase (EC 2.7.7.14), encoded by 1256225_._3_._peg_._693.

Subsystem: Glycerophospholipid metabolism